One subsystem of EintestinalisATCC50506 (maureencarey/paradigm), a genome-scale metabolic model of an organism or community that the file does not name: 5 reactions and 4 genes.
The model file names no subsystems; reactions are grouped by the subsystem or pathway that their identifiers have in BiGG, VMH, KEGG or MetaCyc, so a group may be only a fragment of its pathway.

reaction | equation | compartment | EC | gene rule | PMID
2-Methylacetyl-CoA thiolase | 2-Methyl-3-acetoacetyl-CoA + Coenzyme A → Acetyl-CoA + Propanoyl-CoA | cytosol | 2.3.1.16, 2.3.1.9 | Eint_060870-t26_1-p1 | -
Hydroxymethylglutaryl-coa synthase | Acetoacetyl-CoA + Acetyl-CoA + H2O → Coenzyme A + Hydroxymethylglutaryl CoA | cytosol | 2.3.3.10 | Eint_100450-t26_1-p1 | -
2-oxoisovalerate dehydrogenase (acylating; 4-methyl-2-oxopentaoate) | 4-Methyl-2-oxopentanoate + Coenzyme A + Nicotinamide adenine dinucleotide → CO2 + Isovaleryl-CoA + Nicotinamide adenine dinucleotide - reduced | cytosol | 1.2.1.25 | (Eint_041140-t26_1-p1 and Eint_091020-t26_1-p1) or Eint_041140-t26_1-p1 or Eint_091020-t26_1-p1 | -
2-oxoisovalerate dehydrogenase (acylating; 3-methyl-2-oxobutanoate) | 3-Methyl-2-oxobutanoate + Coenzyme A + Nicotinamide adenine dinucleotide → CO2 + Isobutyryl-CoA + Nicotinamide adenine dinucleotide - reduced | cytosol | 1.2.1.25 | (Eint_041140-t26_1-p1 and Eint_091020-t26_1-p1) or Eint_041140-t26_1-p1 or Eint_091020-t26_1-p1 | -
2-oxoisovalerate dehydrogenase (acylating; 3-methyl-2-oxopentanoate) | (S)-3-Methyl-2-oxopentanoate + Coenzyme A + Nicotinamide adenine dinucleotide → 2-Methylbutanoyl-CoA + CO2 + Nicotinamide adenine dinucleotide - reduced | cytosol | 1.2.1.25 | (Eint_041140-t26_1-p1 and Eint_091020-t26_1-p1) or Eint_041140-t26_1-p1 or Eint_091020-t26_1-p1 | -

Subsystem: Valine, leucine and isoleucine degradation